A KEGG organism pathway
Organism: Neisseria animalis (Prokaryotes > Bacteria > Betaproteobacteria > Neisseria)
Genes are placed on KEGG's reference pathway by orthology. The organism may not use every step.

Reaction sequence 1:
1) beta-D-Glucose 6-phosphate => D-Glucono-1,5-lactone 6-phosphate. beta-D-Glucose 6-phosphate + NADP+ <=> D-Glucono-1,5-lactone 6-phosphate + NADPH + H+ (R02736, EC 1.1.1.363, 1.1.1.49). Catalysed by glucose-6-phosphate 1-dehydrogenase: zwf (D0T90_07300). Alternatively: beta-D-Glucose 6-phosphate + NAD+ <=> D-Glucono-1,5-lactone 6-phosphate + NADH + H+ (R10907, EC 1.1.1.363). Catalysed by glucose-6-phosphate 1-dehydrogenase: zwf.
2) D-Glucono-1,5-lactone 6-phosphate => 6-Phospho-D-gluconate. D-Glucono-1,5-lactone 6-phosphate + H2O <=> 6-Phospho-D-gluconate (R02035, EC 3.1.1.31). Catalysed by 6-phosphogluconolactonase: pgl (D0T90_07305).
3) 6-Phospho-D-gluconate => D-Ribulose 5-phosphate. 6-Phospho-D-gluconate + NADP+ <=> D-Ribulose 5-phosphate + CO2 + NADPH + H+ (R01528, EC 1.1.1.44). Catalysed by 6-phosphogluconate dehydrogenase: gnd (D0T90_04810). Alternatively: 6-Phospho-D-gluconate + NAD+ <=> D-Ribulose 5-phosphate + CO2 + NADH + H+ (R10221, EC 1.1.1.343). Catalysed by 6-phosphogluconate dehydrogenase: gnd.
4) D-Ribulose 5-phosphate <=> D-Xylulose 5-phosphate (R01529, EC 5.1.3.1). Catalysed by ribulose-phosphate 3-epimerase: D0T90_08910.
5) From the product of step 3: D-Ribulose 5-phosphate <=> D-Ribose 5-phosphate. D-Ribose 5-phosphate <=> D-Ribulose 5-phosphate (R01056, EC 5.3.1.6). Catalysed by ribose 5-phosphate isomerase A: rpiA (D0T90_09425).
6) D-Ribose 5-phosphate + D-Xylulose 5-phosphate <=> Sedoheptulose 7-phosphate + D-Glyceraldehyde 3-phosphate. Sedoheptulose 7-phosphate + D-Glyceraldehyde 3-phosphate <=> D-Ribose 5-phosphate + D-Xylulose 5-phosphate (R01641, EC 2.2.1.1). Catalysed by transketolase: tkt (D0T90_00315).
7) Sedoheptulose 7-phosphate + D-Glyceraldehyde 3-phosphate <=> D-Erythrose 4-phosphate + D-Fructose 6-phosphate (R08575, EC 2.2.1.2). Catalysed by transaldolase: tal (D0T90_03840).
8) D-Erythrose 4-phosphate + D-Xylulose 5-phosphate <=> D-Fructose 6-phosphate + D-Glyceraldehyde 3-phosphate. D-Fructose 6-phosphate + D-Glyceraldehyde 3-phosphate <=> D-Erythrose 4-phosphate + D-Xylulose 5-phosphate (R01067, EC 2.2.1.1). Catalysed by transketolase: tkt.
9) D-Fructose 6-phosphate <=> alpha-D-Glucose 6-phosphate. alpha-D-Glucose 6-phosphate <=> D-Fructose 6-phosphate (R13199, EC 5.3.1.9). Catalysed by glucose-6-phosphate isomerase: D0T90_05880, D0T90_07320.
10) alpha-D-Glucose 6-phosphate <=> beta-D-Glucose 6-phosphate (R02739, EC 5.3.1.9). Catalysed by glucose-6-phosphate isomerase: D0T90_05880, D0T90_07320.

Reaction sequence 2:
1) Acetyl-CoA + Oxaloacetate <=> Citrate. Citrate + CoA <=> Acetyl-CoA + H2O + Oxaloacetate (R00351, EC 2.3.3.1, 2.3.3.5). Catalysed by citrate synthase: gltA (D0T90_02230); 2-methylcitrate synthase: D0T90_01665.
2) Citrate => Isocitrate. Citrate <=> cis-Aconitate + H2O (R01325, EC 4.2.1.3). Catalysed by aconitate hydratase 2 / 2-methylisocitrate dehydratase: acnB (D0T90_07855). Then: Isocitrate <=> cis-Aconitate + H2O (R01900, EC 4.2.1.3). Catalysed by aconitate hydratase 2 / 2-methylisocitrate dehydratase: acnB. Alternatively: Citrate <=> Isocitrate (R01324, EC 4.2.1.3). Catalysed by aconitate hydratase 2 / 2-methylisocitrate dehydratase: acnB.
3) Isocitrate => 2-Oxoglutarate. Isocitrate + NADP+ <=> Oxalosuccinate + NADPH + H+ (R01899, EC 1.1.1.42). Catalysed by isocitrate dehydrogenase: D0T90_09410. Then: Oxalosuccinate <=> 2-Oxoglutarate + CO2 (R00268, EC 1.1.1.42). Catalysed by isocitrate dehydrogenase: D0T90_09410. Alternatively: Isocitrate + NADP+ <=> 2-Oxoglutarate + CO2 + NADPH + H+ (R00267, EC 1.1.1.42). Catalysed by isocitrate dehydrogenase: D0T90_09410.
4) 2-Oxoglutarate + Enzyme N6-(lipoyl)lysine => [Dihydrolipoyllysine-residue succinyltransferase] S-succinyldihydrolipoyllysine. 2-Oxoglutarate + Thiamin diphosphate <=> 3-Carboxy-1-hydroxypropyl-ThPP + CO2 (R00621, EC 1.2.4.2). Catalysed by 2-oxoglutarate dehydrogenase E1 component: D0T90_02225. Then: 3-Carboxy-1-hydroxypropyl-ThPP + Enzyme N6-(lipoyl)lysine <=> [Dihydrolipoyllysine-residue succinyltransferase] S-succinyldihydrolipoyllysine + Thiamin diphosphate (R03316, EC 1.2.4.2). Catalysed by 2-oxoglutarate dehydrogenase E1 component: D0T90_02225. Alternatively: 2-Oxoglutarate + Enzyme N6-(lipoyl)lysine <=> [Dihydrolipoyllysine-residue succinyltransferase] S-succinyldihydrolipoyllysine + CO2 (R01700, EC 1.2.4.2). Catalysed by 2-oxoglutarate dehydrogenase E1 component: D0T90_02225.
5) [Dihydrolipoyllysine-residue succinyltransferase] S-succinyldihydrolipoyllysine => Succinyl-CoA + Enzyme N6-(dihydrolipoyl)lysine. Succinyl-CoA + Enzyme N6-(dihydrolipoyl)lysine <=> CoA + [Dihydrolipoyllysine-residue succinyltransferase] S-succinyldihydrolipoyllysine (R02570, EC 2.3.1.61). Catalysed by 2-oxoglutarate dehydrogenase E2 component (dihydrolipoamide succinyltransferase): D0T90_02220.
6) Enzyme N6-(dihydrolipoyl)lysine => Enzyme N6-(lipoyl)lysine. Enzyme N6-(dihydrolipoyl)lysine + NAD+ <=> Enzyme N6-(lipoyl)lysine + NADH + H+ (R07618, EC 1.8.1.4). Catalysed by dihydrolipoyl dehydrogenase: lpdA (D0T90_02215), D0T90_08540, lpdA (D0T90_09980).
7) Succinyl-CoA <=> Succinate. Succinyl-CoA + Acetate <=> Acetyl-CoA + Succinate (R10343, EC 2.8.3.18). Catalysed by succinyl-CoA:acetate CoA-transferase: D0T90_01935.
8) Succinate <=> Fumarate. Quinone + Succinate <=> Hydroquinone + Fumarate (R02164, EC 1.3.5.1). Catalysed by succinate dehydrogenase flavoprotein subunit: sdhA (D0T90_02245); succinate dehydrogenase iron-sulfur subunit: D0T90_02240; succinate dehydrogenase cytochrome b subunit: sdhC (D0T90_02255); succinate dehydrogenase membrane anchor subunit: sdhD (D0T90_02250).
9) Fumarate <=> (S)-Malate. (S)-Malate <=> Fumarate + H2O (R01082, EC 4.2.1.2). Catalysed by fumarate hydratase, class I: D0T90_07115.
10) (S)-Malate => Oxaloacetate. (S)-Malate + NAD+ <=> Oxaloacetate + NADH + H+ (R00342, EC 1.1.1.37). Catalysed by malate dehydrogenase: D0T90_01030. Alternatively: (S)-Malate + Quinone <=> Oxaloacetate + Hydroquinone (R00361, EC 1.1.5.4). Catalysed by malate dehydrogenase (quinone): D0T90_04055.

Reaction sequence 3:
1) Oxaloacetate + Propanoyl-CoA <=> 2-Methylcitrate. 2-Methylcitrate + CoA <=> Propanoyl-CoA + Oxaloacetate + H2O (R00931, EC 2.3.3.5). Catalysed by 2-methylcitrate synthase: D0T90_01665.
2) 2-Methylcitrate => 2-Methyl-trans-aconitate. 2-Methylcitrate <=> 2-Methyl-trans-aconitate + H2O (R11263, EC 4.2.1.117). Catalysed by 2-methylcitrate dehydratase (2-methyl-trans-aconitate forming): acnD (D0T90_01650).
3) 2-Methyl-trans-aconitate <=> (Z)-But-2-ene-1,2,3-tricarboxylate (R11264, EC 5.3.3.-). Catalysed by 2-methylaconitate isomerase: prpF (D0T90_01625).
4) (Z)-But-2-ene-1,2,3-tricarboxylate <=> (2S,3R)-3-Hydroxybutane-1,2,3-tricarboxylate. (2S,3R)-3-Hydroxybutane-1,2,3-tricarboxylate <=> (Z)-But-2-ene-1,2,3-tricarboxylate + H2O (R04425, EC 4.2.1.99). Catalysed by aconitate hydratase 2 / 2-methylisocitrate dehydratase: acnB.
5) (2S,3R)-3-Hydroxybutane-1,2,3-tricarboxylate <=> Succinate. (2S,3R)-3-Hydroxybutane-1,2,3-tricarboxylate <=> Pyruvate + Succinate (R00409, EC 4.1.3.30). Catalysed by methylisocitrate lyase: D0T90_01670.
6) Succinate <=> Fumarate. Reaction R02164 (sdhA, D0T90_02240, sdhC, sdhD), as in step 8 of reaction sequence 2.
7) Fumarate <=> (S)-Malate. Reaction R01082 (D0T90_07115), as in step 9 of reaction sequence 2.
8) (S)-Malate => Oxaloacetate. Reaction R00342 (D0T90_01030), as in step 10 of reaction sequence 2. Alternatively: Reaction R00361 (D0T90_04055), as in step 10 of reaction sequence 2.

Reaction sequence 4:
1) Glycerone phosphate <=> D-Glyceraldehyde 3-phosphate. D-Glyceraldehyde 3-phosphate <=> Glycerone phosphate (R01015, EC 5.3.1.1). Catalysed by triosephosphate isomerase (TIM): D0T90_06115.
2) D-Glyceraldehyde 3-phosphate <=> 3-Phospho-D-glyceroyl phosphate. D-Glyceraldehyde 3-phosphate + Orthophosphate + NAD+ <=> 3-Phospho-D-glyceroyl phosphate + NADH + H+ (R01061, EC 1.2.1.12). Catalysed by glyceraldehyde 3-phosphate dehydrogenase (phosphorylating): gap (D0T90_01700), gap (D0T90_04775).
3) 3-Phospho-D-glyceroyl phosphate <=> 3-Phospho-D-glycerate. ATP + 3-Phospho-D-glycerate <=> ADP + 3-Phospho-D-glyceroyl phosphate (R01512, EC 2.7.2.3). Catalysed by phosphoglycerate kinase: D0T90_05155.
4) 3-Phospho-D-glycerate <=> 2-Phospho-D-glycerate. 2-Phospho-D-glycerate <=> 3-Phospho-D-glycerate (R01518, EC 5.4.2.11). Catalysed by 2,3-bisphosphoglycerate-dependent phosphoglycerate mutase: D0T90_04195.
5) 2-Phospho-D-glycerate <=> Phosphoenolpyruvate. 2-Phospho-D-glycerate <=> Phosphoenolpyruvate + H2O (R00658, EC 4.2.1.11). Catalysed by enolase 1/2/3: D0T90_09920.
6) Phosphoenolpyruvate => Pyruvate. ATP + Pyruvate <=> ADP + Phosphoenolpyruvate (R00200, EC 2.7.1.40). Catalysed by pyruvate kinase: pyk (D0T90_04935).

Reaction sequence 5:
1) beta-D-Glucose 6-phosphate => D-Glucono-1,5-lactone 6-phosphate. Reaction R02736 (zwf), as in step 1 of reaction sequence 1.
2) D-Glucono-1,5-lactone 6-phosphate => 6-Phospho-D-gluconate. Reaction R02035 (pgl), as in step 2 of reaction sequence 1.
3) 6-Phospho-D-gluconate => 2-Dehydro-3-deoxy-6-phospho-D-gluconate. 6-Phospho-D-gluconate <=> 2-Dehydro-3-deoxy-6-phospho-D-gluconate + H2O (R02036, EC 4.2.1.12). Catalysed by phosphogluconate dehydratase: edd (D0T90_07295).
4) 2-Dehydro-3-deoxy-6-phospho-D-gluconate <=> D-Glyceraldehyde 3-phosphate + Pyruvate (R05605, EC 4.1.2.14). Catalysed by 2-dehydro-3-deoxyphosphogluconate aldolase / (4S)-4-hydroxy-2-oxoglutarate aldolase: D0T90_07290.

Reaction sequence 6:
1) Glycine + Lipoylprotein <=> [Protein]-S8-aminomethyldihydrolipoyllysine + CO2 (R03425, EC 1.4.4.2). Catalysed by glycine cleavage system P protein (glycine dehydrogenase): gcvP (D0T90_06690).
2) [Protein]-S8-aminomethyldihydrolipoyllysine + Tetrahydrofolate <=> Dihydrolipoylprotein + 5,10-Methylenetetrahydrofolate + Ammonia (R04125, EC 2.1.2.10). Catalysed by glycine cleavage system T protein (aminomethyltransferase): gcvT (D0T90_06665).
3) Dihydrolipoylprotein => Lipoylprotein. Dihydrolipoylprotein + NAD+ <=> Lipoylprotein + NADH + H+ (R03815, EC 1.8.1.4). Catalysed by dihydrolipoyl dehydrogenase: lpdA, D0T90_08540.
4) From the substrate of step 2: Glycine + Tetrahydrofolate => Ammonia + 5,10-Methylenetetrahydrofolate. Glycine + Tetrahydrofolate + NAD+ <=> 5,10-Methylenetetrahydrofolate + Ammonia + CO2 + NADH + H+ (R01221, EC 1.4.1.27). Catalysed by glycine cleavage system P protein (glycine dehydrogenase): gcvP; dihydrolipoyl dehydrogenase: lpdA, D0T90_08540; glycine cleavage system T protein (aminomethyltransferase): gcvT; glycine cleavage system H protein: gcvH (D0T90_06670).

Reaction sequence 7:
1) L-Serine => O-Acetyl-L-serine. L-Serine + Acetyl-CoA <=> O-Acetyl-L-serine + CoA (R00586, EC 2.3.1.30). Catalysed by serine O-acetyltransferase: cysE (D0T90_08000).
2) O-Acetyl-L-serine + Hydrogen sulfide => L-Cysteine. O-Acetyl-L-serine + Hydrogen sulfide <=> L-Cysteine + Acetate (R00897, EC 2.5.1.47). Catalysed by cysteine synthase: cysK (D0T90_02955).

Reaction sequence 8:
1) Acetyl-CoA <=> Acetyl phosphate. Acetyl-CoA + Orthophosphate <=> CoA + Acetyl phosphate (R00230, EC 2.3.1.8). Catalysed by phosphate acetyltransferase: D0T90_01920.
2) Acetyl phosphate <=> Acetate. ATP + Acetate <=> ADP + Acetyl phosphate (R00315, EC 2.7.2.1). Catalysed by acetate kinase: D0T90_09040.

Reaction sequence 9 (genes listed for only part of it):
1) CO2 + D-Ribulose 1,5-bisphosphate => 3-Phospho-D-glycerate. Reaction R00024. No gene is listed for this step.
2) 3-Phospho-D-glycerate <=> 3-Phospho-D-glyceroyl phosphate. Reaction R01512 (D0T90_05155), as in step 3 of reaction sequence 4.
3) 3-Phospho-D-glyceroyl phosphate <=> D-Glyceraldehyde 3-phosphate. Reaction R01061 (gap), as in step 2 of reaction sequence 4.
4) D-Glyceraldehyde 3-phosphate <=> Glycerone phosphate. Reaction R01015 (D0T90_06115), as in step 1 of reaction sequence 4.
5) D-Glyceraldehyde 3-phosphate + Glycerone phosphate <=> D-Fructose 1,6-bisphosphate. D-Fructose 1,6-bisphosphate <=> Glycerone phosphate + D-Glyceraldehyde 3-phosphate (R01068, EC 4.1.2.13). Catalysed by fructose-bisphosphate aldolase, class II: D0T90_03350.
6) D-Fructose 1,6-bisphosphate => D-Fructose 6-phosphate. D-Fructose 1,6-bisphosphate + H2O <=> D-Fructose 6-phosphate + Orthophosphate (R00762, EC 3.1.3.11). Catalysed by fructose-1,6-bisphosphatase I: D0T90_07695.
7) D-Fructose 6-phosphate + D-Glyceraldehyde 3-phosphate <=> D-Erythrose 4-phosphate + D-Xylulose 5-phosphate. Reaction R01067 (tkt), as in step 8 of reaction sequence 1.
8) D-Erythrose 4-phosphate + Glycerone phosphate => Sedoheptulose 1,7-bisphosphate. Sedoheptulose 1,7-bisphosphate <=> Glycerone phosphate + D-Erythrose 4-phosphate (R01829, EC 4.1.2.13). Catalysed by fructose-bisphosphate aldolase, class II: D0T90_03350.
9) From the product of step 7: D-Erythrose 4-phosphate + D-Fructose 6-phosphate <=> Sedoheptulose 7-phosphate + D-Glyceraldehyde 3-phosphate. Reaction R08575 (tal), as in step 7 of reaction sequence 1.
10) From the product of step 8: Sedoheptulose 1,7-bisphosphate => Sedoheptulose 7-phosphate. Reaction R01845. No gene is listed for this step.
11) Sedoheptulose 7-phosphate + D-Glyceraldehyde 3-phosphate <=> D-Ribose 5-phosphate + D-Xylulose 5-phosphate. Reaction R01641 (tkt), as in step 6 of reaction sequence 1.
12) D-Ribose 5-phosphate <=> D-Ribulose 5-phosphate. Reaction R01056 (rpiA), as in step 5 of reaction sequence 1.
13) From the product of step 11: D-Xylulose 5-phosphate <=> D-Ribulose 5-phosphate. Reaction R01529 (D0T90_08910), as in step 4 of reaction sequence 1.
14) D-Ribulose 5-phosphate => D-Ribulose 1,5-bisphosphate. Reaction R01523. No gene is listed for this step.

Reaction sequence 10 (genes listed for only part of it):
1) Glycine => L-Serine. 5,10-Methylenetetrahydrofolate + Glycine + H2O <=> Tetrahydrofolate + L-Serine (R00945, EC 2.1.2.1). Catalysed by glycine hydroxymethyltransferase: D0T90_01435.
2) L-Serine => Hydroxypyruvate. Reaction R00588. No gene is listed for this step.
3) Hydroxypyruvate => D-Glycerate. D-Glycerate + NAD+ <=> Hydroxypyruvate + NADH + H+ (R01388, EC 1.1.1.29). Catalysed by glycerate dehydrogenase: D0T90_04800.
4) D-Glycerate => 2-Phospho-D-glycerate. Reaction R08572. No gene is listed for this step.
5) 2-Phospho-D-glycerate <=> Phosphoenolpyruvate. Reaction R00658 (D0T90_09920), as in step 5 of reaction sequence 4.
6) Phosphoenolpyruvate => Oxaloacetate. Orthophosphate + Oxaloacetate <=> H2O + Phosphoenolpyruvate + CO2 (R00345, EC 4.1.1.31). Catalysed by phosphoenolpyruvate carboxylase: D0T90_01975.
7) Oxaloacetate <=> (S)-Malate. Reaction R00342 (D0T90_01030), as in step 10 of reaction sequence 2.
8) (S)-Malate => L-Malyl-CoA. Reaction R01256. No gene is listed for this step.
9) L-Malyl-CoA <=> Glyoxylate. Reaction R00473. No gene is listed for this step.
10) Glyoxylate => Glycine. Reaction R00588. No gene is listed for this step.

Reaction sequence 11 (genes listed for only part of it):
1) 3-Phospho-D-glycerate => 3-Phosphonooxypyruvate. Reaction R01513. No gene is listed for this step.
2) 3-Phosphonooxypyruvate => O-Phospho-L-serine. O-Phospho-L-serine + 2-Oxoglutarate <=> 3-Phosphonooxypyruvate + L-Glutamate (R04173, EC 2.6.1.52). Catalysed by phosphoserine aminotransferase: serC (D0T90_09830).
3) O-Phospho-L-serine => L-Serine. O-Phospho-L-serine + H2O <=> L-Serine + Orthophosphate (R00582, EC 3.1.3.3). Catalysed by phosphoserine phosphatase: serB (D0T90_01760); phosphoserine / homoserine phosphotransferase: thrH (D0T90_00050).

Further reactions:
- Acetyl-CoA => Malonyl-CoA. ATP + Acetyl-CoA + HCO3- <=> ADP + Orthophosphate + Malonyl-CoA (R00742, EC 6.4.1.2). Catalysed by acetyl-CoA carboxylase, biotin carboxylase subunit: accC (D0T90_03305); acetyl-CoA carboxylase carboxyl transferase subunit alpha: D0T90_10665; acetyl-CoA carboxylase carboxyl transferase subunit beta: D0T90_07990; acetyl-CoA carboxylase biotin carboxyl carrier protein: D0T90_03310.
- Pyruvate => Phosphoenolpyruvate. ATP + Pyruvate + H2O <=> AMP + Phosphoenolpyruvate + Orthophosphate (R00199, EC 2.7.9.2). Catalysed by pyruvate, water dikinase: D0T90_01295.
- alpha-D-Glucose => alpha-D-Glucose 6-phosphate. ATP + alpha-D-Glucose <=> ADP + alpha-D-Glucose 6-phosphate (R01786, EC 2.7.1.2). Catalysed by glucokinase: D0T90_07310.
- Hydrogen peroxide => Oxygen. 2 Hydrogen peroxide <=> Oxygen + 2 H2O (R00009, EC 1.11.1.6). Catalysed by catalase: D0T90_02905.
- Formate + Tetrahydrofolate => 10-Formyltetrahydrofolate. Tetrahydrofolate + Formate + ATP <=> ADP + Orthophosphate + 10-Formyltetrahydrofolate (R00943, EC 6.3.4.3). Catalysed by formate--tetrahydrofolate ligase: D0T90_02275.
- 10-Formyltetrahydrofolate => 5,10-Methenyltetrahydrofolate. 5,10-Methenyltetrahydrofolate + H2O <=> 10-Formyltetrahydrofolate + H+ (R01655, EC 3.5.4.9). Catalysed by methylenetetrahydrofolate dehydrogenase (NADP+) / methenyltetrahydrofolate cyclohydrolase: folD (D0T90_06000).
- 5,10-Methenyltetrahydrofolate => 5,10-Methylenetetrahydrofolate. 5,10-Methylenetetrahydrofolate + NADP+ <=> 5,10-Methenyltetrahydrofolate + NADPH (R01220, EC 1.5.1.5). Catalysed by methylenetetrahydrofolate dehydrogenase (NADP+) / methenyltetrahydrofolate cyclohydrolase: folD.
- 5,10-Methylenetetrahydrofolate => 5-Methyltetrahydrofolate. 5-Methyltetrahydrofolate + NAD+ <=> 5,10-Methylenetetrahydrofolate + NADH + H+ (R07168, EC 1.5.1.54). Catalysed by methylenetetrahydrofolate reductase (NADH): D0T90_01495.
- 3-Oxopropanoate => Acetyl-CoA. 3-Oxopropanoate + CoA + NAD+ <=> Acetyl-CoA + CO2 + NADH + H+ (R00705, EC 1.2.1.18, 1.2.1.27). Catalysed by malonate-semialdehyde dehydrogenase (acetylating) / methylmalonate-semialdehyde dehydrogenase: mmsA (D0T90_02360).
- 3-Oxopropanoate => Acetyl-CoA. 3-Oxopropanoate + CoA + NADP+ <=> Acetyl-CoA + CO2 + NADPH + H+ (R00706, EC 1.2.1.18). Catalysed by malonate-semialdehyde dehydrogenase (acetylating) / methylmalonate-semialdehyde dehydrogenase: mmsA.
- (S)-Malate <=> Pyruvate + CO2. (S)-Malate + NADP+ <=> Pyruvate + CO2 + NADPH + H+ (R00216, EC 1.1.1.40). Catalysed by malate dehydrogenase (oxaloacetate-decarboxylating)(NADP+): D0T90_09005.
- D-Ribose 5-phosphate <=> 5-Phospho-alpha-D-ribose 1-diphosphate. ATP + D-Ribose 5-phosphate <=> AMP + 5-Phospho-alpha-D-ribose 1-diphosphate (R01049, EC 2.7.6.1). Catalysed by ribose-phosphate pyrophosphokinase: D0T90_09530.
- Pyruvate => Acetyl-CoA. Pyruvate + CoA + NAD+ <=> Acetyl-CoA + CO2 + NADH + H+ (R00209, EC 1.2.1.104). Catalysed by pyruvate dehydrogenase E1 component: aceE (D0T90_09970); dihydrolipoyl dehydrogenase: lpdA, D0T90_08540; pyruvate dehydrogenase E2 component (dihydrolipoyllysine-residue acetyltransferase): aceF (D0T90_09975).
- 2-Oxoglutarate => Succinyl-CoA. 2-Oxoglutarate + CoA + NAD+ <=> Succinyl-CoA + CO2 + NADH + H+ (R08549, EC 1.2.1.105). Catalysed by 2-oxoglutarate dehydrogenase E1 component: D0T90_02225; dihydrolipoyl dehydrogenase: lpdA, D0T90_08540; 2-oxoglutarate dehydrogenase E2 component (dihydrolipoamide succinyltransferase): D0T90_02220.
- alpha-D-Glucose 6-phosphate <=> beta-D-Fructose 6-phosphate (R02740, EC 5.3.1.9). Catalysed by glucose-6-phosphate isomerase: D0T90_05880, D0T90_07320.
- L-Serine => Ammonia + Pyruvate. L-Serine <=> Pyruvate + Ammonia (R00220, EC 4.3.1.17, 4.3.1.19). Catalysed by L-serine dehydratase: D0T90_07410; threonine dehydratase: ilvA (D0T90_00435).
- D-Gluconic acid => 6-Phospho-D-gluconate. ATP + D-Gluconic acid <=> ADP + 6-Phospho-D-gluconate (R01737, EC 2.7.1.12). Catalysed by gluconokinase: D0T90_06375.
- Formaldehyde => Formate. S-Formylglutathione + H2O <=> Formate + Glutathione (R00527, EC 3.1.2.12). Catalysed by S-formylglutathione hydrolase: fghA (D0T90_09690).
- Formaldehyde => Formate. S-(Hydroxymethyl)glutathione + NAD+ <=> S-Formylglutathione + NADH + H+ (R06983, EC 1.1.1.284). Catalysed by S-(hydroxymethyl)glutathione dehydrogenase / alcohol dehydrogenase: D0T90_00265.

Name of this pathway: Carbon metabolism - Neisseria animalis
KEGG pathway naq01200
Class: Pathway map

Carbon metabolism is the most basic aspect of life. This map presents an overall view of central carbon metabolism, where the number of carbons is shown for each compound denoted by a circle, excluding a cofactor (CoA, CoM, THF, or THMPT) that is replaced by an asterisk. The map contains carbon utilization pathways of glycolysis (map00010), pentose phosphate pathway (map00030), and citrate cycle (map00020), and six known carbon fixation pathways (map00710 and map00720) as well as some pathways of methane metabolism (map00680). The six carbon fixation pathways are: (1) reductive pentose phosphate cycle (Calvin cycle) in plants and cyanobacteria that perform oxygenic photosynthesis, (2) reductive citrate cycle in photosynthetic green sulfur bacteria and some chemolithoautotrophs, (3) 3-hydroxypropionate bi-cycle in photosynthetic green nonsulfur bacteria, two variants of 4-hydroxybutyrate pathways in Crenarchaeota called (4) hydroxypropionate-hydroxybutyrate cycle and (5) dicarboxylate-hydroxybutyrate cycle, and (6) reductive acetyl-CoA pathway in methanogenic bacteria.

Modules complete in this genome:
- Cysteine biosynthesis, serine => cysteine (M00021)
- Citrate cycle, first carbon oxidation, oxaloacetate => 2-oxoglutarate (M00010)
- Citrate cycle, second carbon oxidation, 2-oxoglutarate => oxaloacetate (M00011)
- Glycolysis, core module involving three-carbon compounds (M00002)
- Pentose phosphate pathway (Pentose phosphate cycle) (M00004)
- PRPP biosynthesis, ribose-5P => PRPP (M00005)
- Pentose phosphate pathway, oxidative phase, glucose-6P => ribulose-5P (M00006)
- Pentose phosphate pathway, non-oxidative phase, fructose-6P => ribose-5P (M00007)
- Entner-Doudoroff pathway, glucose-6P => glyceraldehyde-3P + pyruvate (M00008)
- Citrate cycle (TCA cycle, Krebs cycle) (M00009)
- Glycine cleavage system (M00621)
- Phosphate acetyltransferase-acetate kinase pathway, acetyl-CoA => acetate (M00579)
- CAM (Crassulacean acid metabolism), dark (M00168)
- Pyruvate oxidation, pyruvate => acetyl-CoA (M00307)
- Methylcitrate cycle (M00982)
